lane821s003036_shovill (franciscozorrilla/soil_auxo): Amino Acid Metabolism
Organism: an organism or community that the file does not name
12 reactions and 3 genes.
The model file names no subsystems; reactions are grouped by the subsystem or pathway that their identifiers have in BiGG, VMH, KEGG or MetaCyc, so a group may be only a fragment of its pathway.

reaction | equation | compartment | EC | gene rule | PMID
Acetolactate synthase | (S)-2-Acetolactate + Thiamine diphosphate <=> Hydroxy ethyl Thiamin diphosphate + Pyruvate | cytosol | 2.2.1.6 | - | -
O3-Acetyl-L-serine acetate-lyase (adding hydrogen sulfide) | O-Acetyl-L-serine + Reduced thioredoxin + Thiosulfate => Acetate + L-Cysteine + Sulfite + Oxidized thioredoxin + H+ | cytosol | - | - | -
Aminopeptidase | Gly asn L + H2O <=> L-Asparagine + Glycine | cytosol | - | - | -
Pyridoxal-5-phosphate synthase | Glyceraldehyde 3-phosphate + L-Glutamine + Alpha-D-Ribose 5-phosphate => L-Glutamate + 3 H2O + H+ + Phosphate + Pyridoxal 5'-phosphate | cytosol | - | contig00003_371 or contig00003_372 | -
Ornithine transacetylase | N2-Acetyl-L-ornithine + L-Glutamate <=> N-Acetyl-L-glutamate + Ornithine | cytosol | 2.3.1.35 | - | -
Acetylglutamate kinase | N-Acetyl-L-glutamate + ATP => N-Acetyl-L-glutamyl 5-phosphate + ADP | cytosol | - | - | -
Acetyldiaminopimelate transaminase | 2-Oxoglutarate + N6 Acetyl LL 2 6 diaminoheptanedioate + H+ <=> N Acetyl L 2 amino 6 oxopimelate + L-Glutamate | cytosol | - | - | -
3-phosphoshikimate 1-carboxyvinyltransferase | Phosphoenolpyruvate + Shikimate 5-phosphate <=> 5-O-(1-Carboxyvinyl)-3-phosphoshikimate + Phosphate | cytosol | - | - | -
Chorismate synthase | 5-O-(1-Carboxyvinyl)-3-phosphoshikimate => Chorismate + Phosphate | cytosol | - | - | -
PUTA3 | L-Glutamate 5-semialdehyde + H2O + NAD+ => L-Glutamate + 2 H+ + NADH | cytosol | 1.2.1.88, 1.5.1.12 | contig00002_942 | -
3-isopropylmalate dehydrogenase | 3-Carboxy-2-hydroxy-4-methylpentanoate + NAD+ => (2S)-2-isopropyl-3-oxosuccinate + H+ + NADH | cytosol | - | - | -
(2S)-2-isopropyl-3-oxosuccinate decarboxylation (spontaneous) | (2S)-2-isopropyl-3-oxosuccinate + H+ => 4-Methyl-2-oxopentanoate + CO2 | cytosol | - | - | -